Organism: Homo sapiens
Category: Metabolite Pathway / Drug Action

Pathway: Zytron Drug Metabolism Action Pathway (SMP0144780, PW146448)